Pathway: Carbon metabolism - Bacillus anthracis A0248
KEGG pathway bai01200
Organism: Bacillus anthracis A0248 (Prokaryotes > Bacteria > Bacilli > Bacillus)
Projected from a reference pathway through KEGG orthologs, so not all of it need apply to this organism.
Class: Pathway map

Pentose phosphate pathway (Pentose phosphate cycle) (module M00004, complete in this genome):
Step 1: beta-D-Glucose 6-phosphate => D-Glucono-1,5-lactone 6-phosphate. beta-D-Glucose 6-phosphate + NADP+ <=> D-Glucono-1,5-lactone 6-phosphate + NADPH + H+ (R02736, EC 1.1.1.363, 1.1.1.49). Catalysed by glucose-6-phosphate 1-dehydrogenase: zwf (BAA_3467). Alternatively: beta-D-Glucose 6-phosphate + NAD+ <=> D-Glucono-1,5-lactone 6-phosphate + NADH + H+ (R10907, EC 1.1.1.363). Catalysed by glucose-6-phosphate 1-dehydrogenase: zwf.
Step 2: D-Glucono-1,5-lactone 6-phosphate => 6-Phospho-D-gluconate. D-Glucono-1,5-lactone 6-phosphate + H2O <=> 6-Phospho-D-gluconate (R02035, EC 3.1.1.31). Catalysed by 6-phosphogluconolactonase: BAA_3461.
Step 3: 6-Phospho-D-gluconate => D-Ribulose 5-phosphate. 6-Phospho-D-gluconate + NADP+ <=> D-Ribulose 5-phosphate + CO2 + NADPH + H+ (R01528, EC 1.1.1.44). Catalysed by 6-phosphogluconate dehydrogenase: yqjI (BAA_0195), gnd (BAA_3465). Alternatively: 6-Phospho-D-gluconate + NAD+ <=> D-Ribulose 5-phosphate + CO2 + NADH + H+ (R10221, EC 1.1.1.343). Catalysed by 6-phosphogluconate dehydrogenase: yqjI, gnd.
Step 4: D-Ribulose 5-phosphate <=> D-Xylulose 5-phosphate (R01529, EC 5.1.3.1). Catalysed by ribulose-phosphate 3-epimerase: rpe (BAA_4022).
Step 5: From the product of step 3: D-Ribulose 5-phosphate <=> D-Ribose 5-phosphate. D-Ribose 5-phosphate <=> D-Ribulose 5-phosphate (R01056, EC 5.3.1.6). Catalysed by ribose 5-phosphate isomerase A: rpiA (BAA_2854); ribose 5-phosphate isomerase B: BAA_5588.
Step 6: D-Ribose 5-phosphate + D-Xylulose 5-phosphate <=> Sedoheptulose 7-phosphate + D-Glyceraldehyde 3-phosphate. Sedoheptulose 7-phosphate + D-Glyceraldehyde 3-phosphate <=> D-Ribose 5-phosphate + D-Xylulose 5-phosphate (R01641, EC 2.2.1.1). Catalysed by transketolase: tkt1 (BAA_3466), tkt2 (BAA_3769).
Step 7: Sedoheptulose 7-phosphate + D-Glyceraldehyde 3-phosphate <=> D-Erythrose 4-phosphate + D-Fructose 6-phosphate (R08575, EC 2.2.1.2). Catalysed by transaldolase: BAA_0754, BAA_3464.
Step 8: D-Erythrose 4-phosphate + D-Xylulose 5-phosphate <=> D-Fructose 6-phosphate + D-Glyceraldehyde 3-phosphate. D-Fructose 6-phosphate + D-Glyceraldehyde 3-phosphate <=> D-Erythrose 4-phosphate + D-Xylulose 5-phosphate (R01067, EC 2.2.1.1). Catalysed by transketolase: tkt1, tkt2.
Step 9: D-Fructose 6-phosphate <=> alpha-D-Glucose 6-phosphate. alpha-D-Glucose 6-phosphate <=> D-Fructose 6-phosphate (R13199, EC 5.3.1.9). Catalysed by glucose-6-phosphate isomerase: pgi (BAA_5166).
Step 10: alpha-D-Glucose 6-phosphate <=> beta-D-Glucose 6-phosphate (R02739, EC 5.3.1.9). Catalysed by glucose-6-phosphate isomerase: pgi.

Glycolysis (Embden-Meyerhof pathway), glucose => pyruvate (module M00001, complete in this genome):
Step 1: alpha-D-Glucose => alpha-D-Glucose 6-phosphate. ATP + alpha-D-Glucose <=> ADP + alpha-D-Glucose 6-phosphate (R01786, EC 2.7.1.2). Catalysed by glucokinase: glcK (BAA_4506).
Step 2: alpha-D-Glucose 6-phosphate <=> D-Fructose 6-phosphate. Reaction R13199 (pgi), as in step 9 of module M00004.
Step 3: D-Fructose 6-phosphate => D-Fructose 1,6-bisphosphate. ATP + D-Fructose 6-phosphate <=> ADP + D-Fructose 1,6-bisphosphate (R00756, EC 2.7.1.11). Catalysed by 6-phosphofructokinase 1: pfkA (BAA_4855).
Step 4: D-Fructose 1,6-bisphosphate <=> Glycerone phosphate + D-Glyceraldehyde 3-phosphate (R01068, EC 4.1.2.13). Catalysed by fructose-bisphosphate aldolase, class II: fba1 (BAA_2574), fba2 (BAA_5605).
Step 5: Glycerone phosphate <=> D-Glyceraldehyde 3-phosphate. D-Glyceraldehyde 3-phosphate <=> Glycerone phosphate (R01015, EC 5.3.1.1). Catalysed by triosephosphate isomerase (TIM): tpi (BAA_5396).
Step 6: D-Glyceraldehyde 3-phosphate <=> 3-Phospho-D-glyceroyl phosphate. D-Glyceraldehyde 3-phosphate + Orthophosphate + NAD+ <=> 3-Phospho-D-glyceroyl phosphate + NADH + H+ (R01061, EC 1.2.1.12, 1.2.1.59). Catalysed by glyceraldehyde 3-phosphate dehydrogenase (phosphorylating): gap2 (BAA_5398); glyceraldehyde-3-phosphate dehydrogenase (NAD(P)+) (phosphorylating): gap1 (BAA_4838). Alternatively: D-Glyceraldehyde 3-phosphate + Orthophosphate + NADP+ <=> 3-Phospho-D-glyceroyl phosphate + NADPH + H+ (R01063, EC 1.2.1.59). Catalysed by glyceraldehyde-3-phosphate dehydrogenase (NAD(P)+) (phosphorylating): gap1.
Step 7: 3-Phospho-D-glyceroyl phosphate <=> 3-Phospho-D-glycerate. ATP + 3-Phospho-D-glycerate <=> ADP + 3-Phospho-D-glyceroyl phosphate (R01512, EC 2.7.2.3). Catalysed by phosphoglycerate kinase: pgk (BAA_5397).
Step 8: 3-Phospho-D-glycerate <=> 2-Phospho-D-glycerate. 2-Phospho-D-glycerate <=> 3-Phospho-D-glycerate (R01518, EC 5.4.2.11, 5.4.2.12). Catalysed by 2,3-bisphosphoglycerate-dependent phosphoglycerate mutase: BAA_1819, BAA_2142, gpm (BAA_2544), BAA_3901, BAA_5239; 2,3-bisphosphoglycerate-independent phosphoglycerate mutase: gpmI (BAA_5395).
Step 9: 2-Phospho-D-glycerate <=> Phosphoenolpyruvate. 2-Phospho-D-glycerate <=> Phosphoenolpyruvate + H2O (R00658, EC 4.2.1.11). Catalysed by enolase 1/2/3: eno (BAA_5394).
Step 10: Phosphoenolpyruvate => Pyruvate. ATP + Pyruvate <=> ADP + Phosphoenolpyruvate (R00200, EC 2.7.1.40). Catalysed by pyruvate kinase: pykA1 (BAA_3417), pyk (BAA_4854).

Citrate cycle (TCA cycle, Krebs cycle) (module M00009, complete in this genome):
Step 1: Acetyl-CoA + Oxaloacetate <=> Citrate. Citrate + CoA <=> Acetyl-CoA + H2O + Oxaloacetate (R00351, EC 2.3.3.1, 2.3.3.5). Catalysed by citrate synthase: mmgD (BAA_2406); 2-methylcitrate synthase: citZ (BAA_4850).
Step 2: Citrate => Isocitrate. Citrate <=> cis-Aconitate + H2O (R01325, EC 4.2.1.3). Catalysed by aconitate hydratase A / 2-methylisocitrate dehydratase: acnA (BAA_3705). Then: Isocitrate <=> cis-Aconitate + H2O (R01900, EC 4.2.1.3). Catalysed by aconitate hydratase A / 2-methylisocitrate dehydratase: acnA. Alternatively: Citrate <=> Isocitrate (R01324, EC 4.2.1.3). Catalysed by aconitate hydratase A / 2-methylisocitrate dehydratase: acnA.
Step 3: Isocitrate => 2-Oxoglutarate. Isocitrate + NADP+ <=> Oxalosuccinate + NADPH + H+ (R01899, EC 1.1.1.42). Catalysed by isocitrate dehydrogenase: icd (BAA_4849). Then: Oxalosuccinate <=> 2-Oxoglutarate + CO2 (R00268, EC 1.1.1.42). Catalysed by isocitrate dehydrogenase: icd. Alternatively: Isocitrate + NADP+ <=> 2-Oxoglutarate + CO2 + NADPH + H+ (R00267, EC 1.1.1.42). Catalysed by isocitrate dehydrogenase: icd.
Step 4: 2-Oxoglutarate + Enzyme N6-(lipoyl)lysine => [Dihydrolipoyllysine-residue succinyltransferase] S-succinyldihydrolipoyllysine. 2-Oxoglutarate + Thiamin diphosphate <=> 3-Carboxy-1-hydroxypropyl-ThPP + CO2 (R00621, EC 1.2.4.2). Catalysed by 2-oxoglutarate dehydrogenase E1 component: odhA (BAA_1344). Then: 3-Carboxy-1-hydroxypropyl-ThPP + Enzyme N6-(lipoyl)lysine <=> [Dihydrolipoyllysine-residue succinyltransferase] S-succinyldihydrolipoyllysine + Thiamin diphosphate (R03316, EC 1.2.4.2). Catalysed by 2-oxoglutarate dehydrogenase E1 component: odhA. Alternatively: 2-Oxoglutarate + Enzyme N6-(lipoyl)lysine <=> [Dihydrolipoyllysine-residue succinyltransferase] S-succinyldihydrolipoyllysine + CO2 (R01700, EC 1.2.4.2). Catalysed by 2-oxoglutarate dehydrogenase E1 component: odhA.
Step 5: [Dihydrolipoyllysine-residue succinyltransferase] S-succinyldihydrolipoyllysine => Succinyl-CoA + Enzyme N6-(dihydrolipoyl)lysine. Succinyl-CoA + Enzyme N6-(dihydrolipoyl)lysine <=> CoA + [Dihydrolipoyllysine-residue succinyltransferase] S-succinyldihydrolipoyllysine (R02570, EC 2.3.1.61). Catalysed by 2-oxoglutarate dehydrogenase E2 component (dihydrolipoamide succinyltransferase): odhB (BAA_1343).
Step 6: Enzyme N6-(dihydrolipoyl)lysine => Enzyme N6-(lipoyl)lysine. Enzyme N6-(dihydrolipoyl)lysine + NAD+ <=> Enzyme N6-(lipoyl)lysine + NADH + H+ (R07618, EC 1.8.1.4). Catalysed by dihydrolipoyl dehydrogenase: acoL (BAA_2836), pdhD (BAA_4204), bfmbC (BAA_4404).
* Alternative to steps 4-5: 2-Oxoglutarate <=> Succinyl-CoA. 2 Reduced ferredoxin + Succinyl-CoA + CO2 + 2 H+ <=> 2 Oxidized ferredoxin + 2-Oxoglutarate + CoA (R01197, EC 1.2.7.11, 1.2.7.3). Catalysed by 2-oxoglutarate/2-oxoacid ferredoxin oxidoreductase subunit alpha: BAA_3935; 2-oxoglutarate/2-oxoacid ferredoxin oxidoreductase subunit beta: BAA_3934.
Step 7: Succinyl-CoA <=> Succinate. ATP + Succinate + CoA <=> ADP + Orthophosphate + Succinyl-CoA (R00405, EC 6.2.1.5). Catalysed by succinyl-CoA synthetase alpha subunit: sucD (BAA_3996); succinyl-CoA synthetase beta subunit: sucC (BAA_3997). Alternatively: Succinyl-CoA + Acetate <=> Acetyl-CoA + Succinate (R10343, EC 2.8.3.18). Catalysed by succinyl-CoA:acetate CoA-transferase: BAA_1931.
Step 8: Succinate <=> Fumarate. Quinone + Succinate <=> Hydroquinone + Fumarate (R02164, EC 1.3.5.1). Catalysed by succinate dehydrogenase flavoprotein subunit: sdhA (BAA_4769); succinate dehydrogenase iron-sulfur subunit: sdhB (BAA_4768); succinate dehydrogenase cytochrome b subunit: sdhC (BAA_4770).
Step 9: Fumarate <=> (S)-Malate. (S)-Malate <=> Fumarate + H2O (R01082, EC 4.2.1.2). Catalysed by fumarate hydratase, class I: fumA (BAA_0488); fumarate hydratase, class II: fumC (BAA_1840).
Step 10: (S)-Malate => Oxaloacetate. (S)-Malate + NAD+ <=> Oxaloacetate + NADH + H+ (R00342, EC 1.1.1.37). Catalysed by malate dehydrogenase: mdh (BAA_4848). Alternatively: (S)-Malate + Quinone <=> Oxaloacetate + Hydroquinone (R00361, EC 1.1.5.4). Catalysed by malate dehydrogenase (quinone): mqo (BAA_3026).

Methylcitrate cycle (module M00982, complete in this genome):
Step 1: Oxaloacetate + Propanoyl-CoA <=> 2-Methylcitrate. 2-Methylcitrate + CoA <=> Propanoyl-CoA + Oxaloacetate + H2O (R00931, EC 2.3.3.5). Catalysed by 2-methylcitrate synthase: citZ.
Step 2: 2-Methylcitrate => 2-Methyl-trans-aconitate. Reaction R11263. No gene is listed for this step.
Step 3: 2-Methyl-trans-aconitate => (Z)-But-2-ene-1,2,3-tricarboxylate. Reaction R11264. No gene is listed for this step.
* Alternative to steps 2-3: 2-Methylcitrate => (Z)-But-2-ene-1,2,3-tricarboxylate. 2-Methylcitrate <=> (Z)-But-2-ene-1,2,3-tricarboxylate + H2O (R04424, EC 4.2.1.79). Catalysed by 2-methylcitrate dehydratase: mmgE (BAA_2407).
Step 4: (Z)-But-2-ene-1,2,3-tricarboxylate <=> (2S,3R)-3-Hydroxybutane-1,2,3-tricarboxylate. (2S,3R)-3-Hydroxybutane-1,2,3-tricarboxylate <=> (Z)-But-2-ene-1,2,3-tricarboxylate + H2O (R04425, EC 4.2.1.99). Catalysed by aconitate hydratase A / 2-methylisocitrate dehydratase: acnA.
Step 5: (2S,3R)-3-Hydroxybutane-1,2,3-tricarboxylate <=> Succinate. (2S,3R)-3-Hydroxybutane-1,2,3-tricarboxylate <=> Pyruvate + Succinate (R00409, EC 4.1.3.30). Catalysed by isocitrate/methylisocitrate lyase: aceA (BAA_1216); methylisocitrate lyase: prpB (BAA_2408).
Step 6: Succinate <=> Fumarate. Reaction R02164 (sdhA, sdhB, sdhC), as in step 8 of module M00009.
Step 7: Fumarate <=> (S)-Malate. Reaction R01082 (fumA, fumC), as in step 9 of module M00009.
Step 8: (S)-Malate => Oxaloacetate. Reaction R00342 (mdh), as in step 10 of module M00009. Alternatively: Reaction R00361 (mqo), as in step 10 of module M00009.

Glyoxylate cycle (module M00012, complete in this genome):
Step 1: Acetyl-CoA + Oxaloacetate <=> Citrate. Reaction R00351 (mmgD, citZ), as in step 1 of module M00009.
Step 2: Citrate => cis-Aconitate. Reaction R01325 (acnA), as in step 2 of module M00009.
Step 3: cis-Aconitate => Isocitrate. Reaction R01900 (acnA), as in step 2 of module M00009.
Step 4: Isocitrate => Glyoxylate. Isocitrate <=> Succinate + Glyoxylate (R00479, EC 4.1.3.1). Catalysed by isocitrate/methylisocitrate lyase: aceA.
Step 5: Acetyl-CoA + Glyoxylate <=> (S)-Malate. (S)-Malate + CoA <=> Acetyl-CoA + H2O + Glyoxylate (R00472, EC 2.3.3.9). Catalysed by malate synthase: aceB (BAA_1215).
Step 6: (S)-Malate <=> Oxaloacetate. Reaction R00342 (mdh), as in step 10 of module M00009.

Glycine cleavage system (module M00621, complete in this genome):
Step 1: Glycine + Lipoylprotein <=> [Protein]-S8-aminomethyldihydrolipoyllysine + CO2 (R03425, EC 1.4.4.2). Catalysed by glycine cleavage system P protein (glycine dehydrogenase) subunit 1: yqhJ (BAA_4466); glycine cleavage system P protein (glycine dehydrogenase) subunit 2: yqhK (BAA_4465).
Step 2: [Protein]-S8-aminomethyldihydrolipoyllysine + Tetrahydrofolate <=> Dihydrolipoylprotein + 5,10-Methylenetetrahydrofolate + Ammonia (R04125, EC 2.1.2.10). Catalysed by glycine cleavage system T protein (aminomethyltransferase): gcvT (BAA_4467).
Step 3: Dihydrolipoylprotein => Lipoylprotein. Dihydrolipoylprotein + NAD+ <=> Lipoylprotein + NADH + H+ (R03815, EC 1.8.1.4). Catalysed by dihydrolipoyl dehydrogenase: acoL, pdhD, bfmbC.
Step 4: From the substrate of step 2: Glycine + Tetrahydrofolate => Ammonia + 5,10-Methylenetetrahydrofolate. Glycine + Tetrahydrofolate + NAD+ <=> 5,10-Methylenetetrahydrofolate + Ammonia + CO2 + NADH + H+ (R01221, EC 1.4.1.27). Catalysed by glycine cleavage system P protein (glycine dehydrogenase) subunit 1: yqhJ; glycine cleavage system P protein (glycine dehydrogenase) subunit 2: yqhK; dihydrolipoyl dehydrogenase: acoL, pdhD, bfmbC; glycine cleavage system T protein (aminomethyltransferase): gcvT; glycine cleavage system H protein: gcvH (BAA_5263).

Cysteine biosynthesis, serine => cysteine (module M00021, complete in this genome):
Step 1: L-Serine => O-Acetyl-L-serine. L-Serine + Acetyl-CoA <=> O-Acetyl-L-serine + CoA (R00586, EC 2.3.1.30). Catalysed by serine O-acetyltransferase: cysE (BAA_0104).
Step 2: O-Acetyl-L-serine + Hydrogen sulfide => L-Cysteine. O-Acetyl-L-serine + Hydrogen sulfide <=> L-Cysteine + Acetate (R00897, EC 2.5.1.47). Catalysed by cysteine synthase: cysK1 (BAA_0080), cysK2 (BAA_1902).

Phosphate acetyltransferase-acetate kinase pathway, acetyl-CoA => acetate (module M00579, complete in this genome):
Step 1: Acetyl-CoA <=> Acetyl phosphate. Acetyl-CoA + Orthophosphate <=> CoA + Acetyl phosphate (R00230, EC 2.3.1.8). Catalysed by phosphate acetyltransferase: pta (BAA_5663).
Step 2: Acetyl phosphate <=> Acetate. ATP + Acetate <=> ADP + Acetyl phosphate (R00315, EC 2.7.2.1). Catalysed by acetate kinase: ackA (BAA_4899).

Reductive pentose phosphate cycle (Calvin cycle) (module M00165, partly present):
Step 1: CO2 + D-Ribulose 1,5-bisphosphate => 3-Phospho-D-glycerate. Reaction R00024. No gene is listed for this step.
Step 2: 3-Phospho-D-glycerate <=> 3-Phospho-D-glyceroyl phosphate. Reaction R01512 (pgk), as in step 7 of module M00001.
Step 3: 3-Phospho-D-glyceroyl phosphate <=> D-Glyceraldehyde 3-phosphate. Reaction R01061 (gap2, gap1), as in step 6 of module M00001. Alternatively: Reaction R01063 (gap1), as in step 6 of module M00001.
Step 4: D-Glyceraldehyde 3-phosphate <=> Glycerone phosphate. Reaction R01015 (tpi), as in step 5 of module M00001.
Step 5: D-Glyceraldehyde 3-phosphate + Glycerone phosphate <=> D-Fructose 1,6-bisphosphate. Reaction R01068 (fba1, fba2), as in step 4 of module M00001.
Step 6: D-Fructose 1,6-bisphosphate => D-Fructose 6-phosphate. D-Fructose 1,6-bisphosphate + H2O <=> D-Fructose 6-phosphate + Orthophosphate (R00762, EC 3.1.3.11). Catalysed by fructose-1,6-bisphosphatase II: fbp1 (BAA_5231), fbp2 (BAA_5603).
Step 7: D-Fructose 6-phosphate + D-Glyceraldehyde 3-phosphate <=> D-Erythrose 4-phosphate + D-Xylulose 5-phosphate. Reaction R01067 (tkt1, tkt2), as in step 8 of module M00004.
Step 8: D-Erythrose 4-phosphate + Glycerone phosphate => Sedoheptulose 1,7-bisphosphate. Sedoheptulose 1,7-bisphosphate <=> Glycerone phosphate + D-Erythrose 4-phosphate (R01829, EC 4.1.2.13). Catalysed by fructose-bisphosphate aldolase, class II: fba1, fba2.
Step 9: From the product of step 7: D-Erythrose 4-phosphate + D-Fructose 6-phosphate <=> Sedoheptulose 7-phosphate + D-Glyceraldehyde 3-phosphate. Reaction R08575 (BAA_0754, BAA_3464), as in step 7 of module M00004.
Step 10: From the product of step 8: Sedoheptulose 1,7-bisphosphate => Sedoheptulose 7-phosphate. Reaction R01845. No gene is listed for this step.
Step 11: Sedoheptulose 7-phosphate + D-Glyceraldehyde 3-phosphate <=> D-Ribose 5-phosphate + D-Xylulose 5-phosphate. Reaction R01641 (tkt1, tkt2), as in step 6 of module M00004.
Step 12: D-Ribose 5-phosphate <=> D-Ribulose 5-phosphate. Reaction R01056 (rpiA, BAA_5588), as in step 5 of module M00004.
Step 13: From the product of step 11: D-Xylulose 5-phosphate <=> D-Ribulose 5-phosphate. Reaction R01529 (rpe), as in step 4 of module M00004.
Step 14: D-Ribulose 5-phosphate => D-Ribulose 1,5-bisphosphate. Reaction R01523. No gene is listed for this step.

Reductive citrate cycle (Arnon-Buchanan cycle) (module M00173, partly present):
Step 1: Acetyl-CoA <=> Pyruvate. 2 Reduced ferredoxin + Acetyl-CoA + CO2 + 2 H+ <=> 2 Oxidized ferredoxin + Pyruvate + CoA (R01196, EC 1.2.7.11). Catalysed by 2-oxoglutarate/2-oxoacid ferredoxin oxidoreductase subunit alpha: BAA_3935; 2-oxoglutarate/2-oxoacid ferredoxin oxidoreductase subunit beta: BAA_3934.
Step 2: Pyruvate => Phosphoenolpyruvate. Reaction R00199 or R00206. No gene is listed for this step.
Step 3: Phosphoenolpyruvate => Oxaloacetate. Reaction R00345. No gene is listed for this step.
* Alternative to steps 2-3: Pyruvate => Oxaloacetate. ATP + Pyruvate + HCO3- <=> ADP + Orthophosphate + Oxaloacetate (R00344, EC 6.4.1.1). Catalysed by pyruvate carboxylase: pyc (BAA_4182).
Step 4: Oxaloacetate <=> (S)-Malate. Reaction R00342 (mdh), as in step 10 of module M00009.
Step 5: (S)-Malate <=> Fumarate. Reaction R01082 (fumA, fumC), as in step 9 of module M00009.
Step 6: Fumarate <=> Succinate. Reaction R02164 (sdhA, sdhB, sdhC), as in step 8 of module M00009.
Step 7: Succinate <=> Succinyl-CoA. Reaction R00405 (sucD, sucC), as in step 7 of module M00009.
Step 8: Succinyl-CoA <=> 2-Oxoglutarate. Reaction R01197 (BAA_3935, BAA_3934), as in the alternative to steps 4-5 of module M00009.
Step 9: 2-Oxoglutarate <=> Isocitrate. Reaction R00267 (icd), as in step 3 of module M00009.
Step 10: Isocitrate => cis-Aconitate. Reaction R01900 (acnA), as in step 2 of module M00009.
Step 11: cis-Aconitate => Citrate. Reaction R01325 (acnA), as in step 2 of module M00009.
Step 12: Citrate => (3S)-Citryl-CoA. Reaction R01322. No gene is listed for this step.
Step 13: (3S)-Citryl-CoA => Oxaloacetate + Acetyl-CoA. Reaction R00354. No gene is listed for this step.

Serine biosynthesis, glycerate-3P => serine (module M00020, partly present):
Step 1: 3-Phospho-D-glycerate => 3-Phosphonooxypyruvate. 3-Phospho-D-glycerate + NAD+ <=> 3-Phosphonooxypyruvate + NADH + H+ (R01513, EC 1.1.1.95). Catalysed by D-3-phosphoglycerate dehydrogenase / 2-oxoglutarate reductase: BAA_3355.
Step 2: 3-Phosphonooxypyruvate => O-Phospho-L-serine. O-Phospho-L-serine + 2-Oxoglutarate <=> 3-Phosphonooxypyruvate + L-Glutamate (R04173, EC 2.6.1.52). Catalysed by phosphoserine aminotransferase: serC (BAA_3356).
Step 3: O-Phospho-L-serine => L-Serine. Reaction R00582. No gene is listed for this step.

Further reactions:
* Acetyl-CoA => Malonyl-CoA. ATP + Acetyl-CoA + HCO3- <=> ADP + Orthophosphate + Malonyl-CoA (R00742, EC 6.4.1.2). Catalysed by acetyl-CoA carboxylase, biotin carboxylase subunit: BAA_2607, accC (BAA_4425); acetyl-CoA carboxylase carboxyl transferase subunit alpha: accA (BAA_4856); acetyl-CoA carboxylase carboxyl transferase subunit beta: accD (BAA_4857); acetyl-CoA carboxylase biotin carboxyl carrier protein: BAA_2608, accB (BAA_4426).
* (S)-Methylmalonyl-CoA => (R)-Methylmalonyl-CoA. (R)-Methylmalonyl-CoA <=> (S)-Methylmalonyl-CoA (R02765, EC 5.1.99.1). Catalysed by methylmalonyl-CoA/ethylmalonyl-CoA epimerase: BAA_1979.
* Crotonoyl-CoA <=> (S)-3-Hydroxybutanoyl-CoA. (S)-3-Hydroxybutanoyl-CoA <=> Crotonoyl-CoA + H2O (R03026, EC 4.2.1.150). Catalysed by short-chain-enoyl-CoA hydratase: BAA_2610.
* (S)-3-Hydroxybutanoyl-CoA <=> Acetoacetyl-CoA. (S)-3-Hydroxybutanoyl-CoA + NAD+ <=> Acetoacetyl-CoA + NADH + H+ (R01975, EC 1.1.1.35). Catalysed by 3-hydroxyacyl-CoA dehydrogenase: BAA_5281.
* Acetoacetyl-CoA <=> Acetyl-CoA. 2 Acetyl-CoA <=> CoA + Acetoacetyl-CoA (R00238, EC 2.3.1.9). Catalysed by acetyl-CoA C-acetyltransferase: BAA_3715, BAA_4262, BAA_5614.
* Acetoacetyl-CoA <=> (R)-3-Hydroxybutanoyl-CoA. (R)-3-Hydroxybutanoyl-CoA + NADP+ <=> Acetoacetyl-CoA + NADPH + H+ (R01977, EC 1.1.1.36). Catalysed by acetoacetyl-CoA reductase: phbB (BAA_1397).
* (R)-3-Hydroxybutanoyl-CoA <=> Crotonoyl-CoA. (R)-3-Hydroxybutanoyl-CoA <=> Crotonoyl-CoA + H2O (R03027, EC 4.2.1.55). Catalysed by 3-hydroxybutyryl-CoA dehydratase: BAA_1393, BAA_1999.
* (2S)-Ethylmalonyl-CoA <=> (2R)-Ethylmalonyl-CoA (R09979, EC 5.1.99.1). Catalysed by methylmalonyl-CoA/ethylmalonyl-CoA epimerase: BAA_1979.
* Hydrogen peroxide => Oxygen. 2 Hydrogen peroxide <=> Oxygen + 2 H2O (R00009, EC 1.11.1.6). Catalysed by catalase: BAA_0951, katB (BAA_1241), BAA_3080, BAA_3214.
* Glycine => L-Serine. 5,10-Methylenetetrahydrofolate + Glycine + H2O <=> Tetrahydrofolate + L-Serine (R00945, EC 2.1.2.1). Catalysed by glycine hydroxymethyltransferase: glyA (BAA_5586).
* (S)-Malate <=> Pyruvate. (S)-Malate + NAD+ <=> Pyruvate + CO2 + NADH + H+ (R00214, EC 1.1.1.38). Catalysed by malate dehydrogenase (oxaloacetate-decarboxylating): BAA_0662, malS (BAA_1871), BAA_3192, BAA_4859.
* Acetate => Acetyl-CoA. ATP + Acetate + CoA <=> AMP + Diphosphate + Acetyl-CoA (R00235, EC 6.2.1.1). Catalysed by acetyl-CoA synthetase: BAA_2612, BAA_4907, acsA (BAA_4926).
* Formate + Tetrahydrofolate => 10-Formyltetrahydrofolate. Tetrahydrofolate + Formate + ATP <=> ADP + Orthophosphate + 10-Formyltetrahydrofolate (R00943, EC 6.3.4.3). Catalysed by formate--tetrahydrofolate ligase: fhs (BAA_2173).
* 10-Formyltetrahydrofolate => 5,10-Methenyltetrahydrofolate. 5,10-Methenyltetrahydrofolate + H2O <=> 10-Formyltetrahydrofolate + H+ (R01655, EC 3.5.4.9). Catalysed by methylenetetrahydrofolate dehydrogenase (NADP+) / methenyltetrahydrofolate cyclohydrolase: folD (BAA_4422).
* 5,10-Methenyltetrahydrofolate => 5,10-Methylenetetrahydrofolate. 5,10-Methylenetetrahydrofolate + NADP+ <=> 5,10-Methenyltetrahydrofolate + NADPH (R01220, EC 1.5.1.5). Catalysed by methylenetetrahydrofolate dehydrogenase (NADP+) / methenyltetrahydrofolate cyclohydrolase: folD.
* Propanoyl-CoA => Propenoyl-CoA. Electron-transferring flavoprotein + Propanoyl-CoA <=> Reduced electron-transferring flavoprotein + Propenoyl-CoA (R04432, EC 1.3.8.1). Catalysed by butyryl-CoA dehydrogenase: BAA_5611.
* 3-Oxopropanoate => Acetyl-CoA. 3-Oxopropanoate + CoA + NAD+ <=> Acetyl-CoA + CO2 + NADH + H+ (R00705, EC 1.2.1.18, 1.2.1.27). Catalysed by malonate-semialdehyde dehydrogenase (acetylating) / methylmalonate-semialdehyde dehydrogenase: mmsA1 (BAA_2412), mmsA2 (BAA_2569).
* 3-Oxopropanoate => Acetyl-CoA. 3-Oxopropanoate + CoA + NADP+ <=> Acetyl-CoA + CO2 + NADPH + H+ (R00706, EC 1.2.1.18). Catalysed by malonate-semialdehyde dehydrogenase (acetylating) / methylmalonate-semialdehyde dehydrogenase: mmsA1, mmsA2.
* 2-Dehydro-3-deoxy-D-gluconate => 2-Dehydro-3-deoxy-6-phospho-D-gluconate. ATP + 2-Dehydro-3-deoxy-D-gluconate <=> ADP + 2-Dehydro-3-deoxy-6-phospho-D-gluconate (R01541, EC 2.7.1.45). Catalysed by 2-dehydro-3-deoxygluconokinase: BAA_5110.
* Oxaloacetate => Phosphoenolpyruvate. ATP + Oxaloacetate <=> ADP + Phosphoenolpyruvate + CO2 (R00341, EC 4.1.1.49). Catalysed by phosphoenolpyruvate carboxykinase (ATP): pckA (BAA_5034).
* D-Ribose 5-phosphate <=> 5-Phospho-alpha-D-ribose 1-diphosphate. ATP + D-Ribose 5-phosphate <=> AMP + 5-Phospho-alpha-D-ribose 1-diphosphate (R01049, EC 2.7.6.1). Catalysed by ribose-phosphate pyrophosphokinase: prsA (BAA_0060).
* Pyruvate => Acetyl-CoA. Pyruvate + CoA + NAD+ <=> Acetyl-CoA + CO2 + NADH + H+ (R00209, EC 1.2.1.104). Catalysed by pyruvate dehydrogenase E1 component subunit alpha: pdhA (BAA_4207); pyruvate dehydrogenase E1 component subunit beta: pdhB (BAA_4206); dihydrolipoyl dehydrogenase: acoL, pdhD, bfmbC; pyruvate dehydrogenase E2 component (dihydrolipoyllysine-residue acetyltransferase): acoC (BAA_2837), pdhC (BAA_4205).
* Butanoyl-CoA => Crotonoyl-CoA. Butanoyl-CoA + FAD <=> FADH2 + Crotonoyl-CoA (R01175, EC 1.3.8.1). Catalysed by butyryl-CoA dehydrogenase: BAA_5611.
* (S)-3-Hydroxybutanoyl-CoA <=> Acetoacetyl-CoA. (S)-3-Hydroxybutanoyl-CoA + NADP+ <=> Acetoacetyl-CoA + NADPH + H+ (R01976, EC 1.1.1.157). Catalysed by 3-hydroxybutyryl-CoA dehydrogenase: BAA_5613.
* D-Glyceraldehyde 3-phosphate => 3-Phospho-D-glycerate. D-Glyceraldehyde 3-phosphate + NADP+ + H2O <=> 3-Phospho-D-glycerate + NADPH + H+ (R01058, EC 1.2.1.9). Catalysed by glyceraldehyde-3-phosphate dehydrogenase (NADP+): gapN (BAA_0957).
* 2-Oxoglutarate => Succinyl-CoA. 2-Oxoglutarate + CoA + NAD+ <=> Succinyl-CoA + CO2 + NADH + H+ (R08549, EC 1.2.1.105). Catalysed by 2-oxoglutarate dehydrogenase E1 component: odhA; dihydrolipoyl dehydrogenase: acoL, pdhD, bfmbC; 2-oxoglutarate dehydrogenase E2 component (dihydrolipoamide succinyltransferase): odhB.
* alpha-D-Glucose 6-phosphate <=> beta-D-Fructose 6-phosphate (R02740, EC 5.3.1.9). Catalysed by glucose-6-phosphate isomerase: pgi.
* L-Serine => Ammonia + Pyruvate. L-Serine <=> Pyruvate + Ammonia (R00220, EC 4.3.1.17, 4.3.1.19). Catalysed by L-serine dehydratase: sdaAA1 (BAA_3344), sdaAB1 (BAA_3345), sdaAA2 (BAA_4382), sdaAB2 (BAA_4383); threonine dehydratase: ilvA (BAA_1923), tdcB (BAA_2526).
* Formate => CO2. Formate + NAD+ <=> H+ + CO2 + NADH (R00519, EC 1.17.1.9). Catalysed by formate dehydrogenase major subunit: BAA_0672, BAA_3657.
* D-Gluconic acid => 6-Phospho-D-gluconate. ATP + D-Gluconic acid <=> ADP + 6-Phospho-D-gluconate (R01737, EC 2.7.1.12). Catalysed by gluconokinase: gntK (BAA_3462).
* Formaldehyde => Formate. S-(Hydroxymethyl)glutathione + NAD+ <=> S-Formylglutathione + NADH + H+ (R06983, EC 1.1.1.284). Catalysed by S-(hydroxymethyl)glutathione dehydrogenase / alcohol dehydrogenase: BAA_3180.
* Formamide => Formate + Ammonia. Formamide + H2O <=> Formate + Ammonia (R00524, EC 3.5.1.49). Catalysed by formamidase: BAA_4174.
* Links beta-D-Glucose and D-Glucono-1,5-lactone. beta-D-Glucose + NAD+ <=> D-Glucono-1,5-lactone + NADH + H+ (R01520, EC 1.1.1.47). Catalysed by glucose 1-dehydrogenase: gdH (BAA_4978).
* Links beta-D-Glucose and D-Glucono-1,5-lactone. beta-D-Glucose + NADP+ <=> D-Glucono-1,5-lactone + NADPH + H+ (R01521, EC 1.1.1.47). Catalysed by glucose 1-dehydrogenase: gdH.

Modules complete in this genome:
* Cysteine biosynthesis, serine => cysteine (M00021)
* Citrate cycle, first carbon oxidation, oxaloacetate => 2-oxoglutarate (M00010)
* Citrate cycle, second carbon oxidation, 2-oxoglutarate => oxaloacetate (M00011)
* Glyoxylate cycle (M00012)
* Glycolysis, core module involving three-carbon compounds (M00002)
* Pentose phosphate pathway (Pentose phosphate cycle) (M00004)
* PRPP biosynthesis, ribose-5P => PRPP (M00005)
* Pentose phosphate pathway, oxidative phase, glucose-6P => ribulose-5P (M00006)
* Glycolysis (Embden-Meyerhof pathway), glucose => pyruvate (M00001)
* Pentose phosphate pathway, non-oxidative phase, fructose-6P => ribose-5P (M00007)
* Citrate cycle (TCA cycle, Krebs cycle) (M00009)
* Glycine cleavage system (M00621)
* Phosphate acetyltransferase-acetate kinase pathway, acetyl-CoA => acetate (M00579)
* Pyruvate oxidation, pyruvate => acetyl-CoA (M00307)
* Methylcitrate cycle (M00982)
